NT5002 (franciscozorrilla/melanie_screen_GEMs): Lipopolysaccharide Biosynthesis / Recycling
Organism: an organism or community that the file does not name
72 reactions and 34 genes.
The model file names no subsystems; reactions are grouped by the subsystem or pathway that their identifiers have in BiGG, VMH, KEGG or MetaCyc, so a group may be only a fragment of its pathway.

1. KDO(2)-lipid IV A transport via ABC system (periplasm to extracellular) (K2L4Aabctex)
   ATP [cytosol] + H2O [cytosol] + KDO(2)-lipid IV(A) [periplasm] => ADP [cytosol] + H+ [cytosol] + Phosphate [cytosol] + KDO(2)-lipid IV(A) [extracellular space]
   Genes: NZ_CP072255_1_2919 or (NZ_CP072255_1_1671 and NZ_CP072255_1_2919 and NZ_CP072255_1_2940)

2. 3-deoxy -D-manno-octulosonic -acid 8-phosphate synthase (KDOPS), EC 2.5.1.55
   D-Arabinose 5-phosphate + H2O + Phosphoenolpyruvate => 3-Deoxy-D-manno-octulosonate 8-phosphate + Phosphate  (cytosol)
   Genes: NZ_CP072255_1_339

3. 3-deoxy-manno-octulosonate-8-phosphatase (KDOPP), EC 3.1.3.45
   H2O + 3-Deoxy-D-manno-octulosonate 8-phosphate => 3-Deoxy-D-manno-2-octulosonate + Phosphate  (cytosol)
   Genes: NZ_CP072255_1_509

4. 3-deoxy-manno-octulosonate cytidylyltransferase (KDOCT2), EC 2.7.7.38
   CTP + 3-Deoxy-D-manno-2-octulosonate => CMP-3-deoxy-D-manno-octulosonate + Diphosphate  (cytosol)
   Genes: NZ_CP072255_1_1538

5. 3-deoxy-D-manno-octulosonic acid transferase (MOAT), EC 2.4.99.12
   CMP-3-deoxy-D-manno-octulosonate + 2,3,2'3'-Tetrakis(beta-hydroxymyristoyl)-D-glucosaminyl-1,6-beta-D-glucosamine 1,4'-bisphosphate => CMP + H+ + KDO-lipid IV(A)  (cytosol)
   Genes: NZ_CP072255_1_3888

6. 3-deoxy-D-manno-octulosonic acid transferase (MOAT2), EC 2.4.99.13
   CMP-3-deoxy-D-manno-octulosonate + KDO-lipid IV(A) => CMP + H+ + KDO(2)-lipid IV(A)  (cytosol)
   Genes: NZ_CP072255_1_3888

7. Endotoxin Synthesis (lauroyl transferase) (EDTXS1), EC 2.3.1.241
   Dodecanoyl-ACP (n-C12:0ACP) + KDO(2)-lipid IV(A) => Acyl carrier protein + KDO(2)-lipid IV(A) with laurate  (cytosol)
   Genes: NZ_CP072255_1_2735

8. UDP-N-acetylglucosamine acyltransferase (UAGAAT), EC 2.3.1.129
   (R)-3-Hydroxytetradecanoyl-[acyl-carrier protein] + UDP-N-acetyl-D-glucosamine <=> Acyl carrier protein + UDP-3-O-(3-hydroxytetradecanoyl)-N-acetylglucosamine  (cytosol)
   Genes: NZ_CP072255_1_225 or NZ_CP072255_1_3716 or NZ_CP072255_1_3733 or (NZ_CP072255_1_3716 and NZ_CP072255_1_3733)

9. UDP-2-N-acetylglucose-2,3-diamine acyltransferase (UAGAATN)
   (R)-3-Hydroxytetradecanoyl-[acyl-carrier protein] + UDP-2-N-acetylglucose-2,3-diamine <=> Acyl carrier protein + H+ + UDP-3-N-(3-hydroxytetradecanoyl)-2-N-acetylglucosediamine  (cytosol)
   Genes: NZ_CP072255_1_225

10. UDP-3-N-2-N-acetylglucosediamine deacetylase (UHGADAN)
   H2O + UDP-3-N-(3-hydroxytetradecanoyl)-2-N-acetylglucosediamine => Acetate + UDP-3-N-(3-hydroxytetradecanoyl)-glucose-2,3-diamine  (cytosol)

11. UDP-3-N-(3-hydroxymyristoyl)glucosediamine 2-N-acyltransferase (U23GAATN)
   (R)-3-Hydroxytetradecanoyl-[acyl-carrier protein] + UDP-3-N-(3-hydroxytetradecanoyl)-glucose-2,3-diamine => Acyl carrier protein + H+ + UDP-2,3-bis(3-hydroxytetradecanoyl)glucosediamine  (cytosol)
   Genes: NZ_CP072255_1_227

12. Lipid A disaccaride synthase (glucosediaminyl) (LPADSSN)
   2,3-Bis(3-hydroxytetradecanoyl)-beta-D-glucosediamine 1-phosphate + UDP-2,3-bis(3-hydroxytetradecanoyl)glucosediamine => H+ + UDP + Lipid A Disaccharide (glucosediaminyl)  (cytosol)
   Genes: NZ_CP072255_1_99

13. Tetraacyldisaccharide 4'kinase (glucosediaminyl) (TDSKN)
   ATP + Lipid A Disaccharide (glucosediaminyl) => ADP + H+ + 2,3,2'3'-Tetrakis(beta-hydroxymyristoyl)-D-glucosaminyl-1,6-beta-D-glucosediaminyl 1,4'-bisphosphate  (cytosol)
   Genes: NZ_CP072255_1_352

14. 3-deoxy-D-manno-octulosonic acid transferase (glucosediaminyl) (MOATN)
   CMP-3-deoxy-D-manno-octulosonate + 2,3,2'3'-Tetrakis(beta-hydroxymyristoyl)-D-glucosaminyl-1,6-beta-D-glucosediaminyl 1,4'-bisphosphate => CMP + H+ + KDO-lipid IV(A) (glucosediaminyl)  (cytosol)
   Genes: NZ_CP072255_1_3888

15. 3-deoxy-D-manno-octulosonic acid transferase (glucosediaminyl) (MOAT2N)
   CMP-3-deoxy-D-manno-octulosonate + KDO-lipid IV(A) (glucosediaminyl) => CMP + H+ + KDO(2)-lipid IV(A) (glucosediaminyl)  (cytosol)
   Genes: NZ_CP072255_1_3888

16. Endotoxin Synthesis (lauroyl transferase) (glucosediaminyl) (EDTXS1N)
   Dodecanoyl-ACP (n-C12:0ACP) + KDO(2)-lipid IV(A) (glucosediaminyl) => Acyl carrier protein + KDO(2)-lipid IV(A) with laurate (glucosediaminyl)  (cytosol)

17. Endotoxin Synthesis (myristoyl transferase) (glucosediaminyl) (EDTXS2N)
   Myristoyl-ACP (n-C14:0ACP) + KDO(2)-lipid IV(A) with laurate (glucosediaminyl) => Acyl carrier protein + KDO(2)-lipid (A) (glucosediaminyl)  (cytosol)

18. Heptosyltransferase I (LPS core synthesis) (glucosediaminyl) (HEPT1N)
   ADP-L-glycero-D-manno-heptose + KDO(2)-lipid (A) (glucosediaminyl) => ADP + H+ + Heptosyl-kdo2-lipidA (glucosediaminyl)  (cytosol)

19. Heptosyltransferase II (LPS core synthesis) (glucosediaminyl) (HEPT2N)
   ADP-L-glycero-D-manno-heptose + Heptosyl-kdo2-lipidA (glucosediaminyl) => ADP + H+ + Heptosyl-heptosyl-kdo2-lipidA (glucosediaminyl)  (cytosol)
   Genes: NZ_CP072255_1_3744

20. Glucosyltransferase (LPS core synthesis) (glucosediamine) (glucosyl-(1->4Hep1)-heptosyl-(1->3)-heptosyl-(1->5)-kdo2-lipidA) (GLCTR4N)
   UDPglucose + Heptosyl-heptosyl-kdo2-lipidA (glucosediaminyl) => H+ + UDP + Glucosyl-heptosyl-heptosyl-kdo2-lipidA (glucosediamine)  (cytosol)

21. Heptosyltransferase (LPS core synthesis) (glucosediamine) (heptosyl-(1->3Hep2)-glucosyl-(1->4Hep1)-heptosyl-(1->3)-heptosyl-(1->5)-kdo2-lipidA) (HEPT5N)
   ADP-L-glycero-D-manno-heptose + Glucosyl-heptosyl-heptosyl-kdo2-lipidA (glucosediamine) => ADP + H+ + Heptosyl-glucosyl-heptosyl-heptosyl-kdo2-lipidA (glucosediamine)  (cytosol)

22. Geobacter metallireucens modelified lipid A transport via ABC system (periplasm) (GM2LIPAabcpp)
   ATP [cytosol] + H2O [cytosol] + Heptosyl-glucosyl-heptosyl-heptosyl-kdo2-lipidA (glucosediamine) [cytosol] => ADP [cytosol] + H+ [cytosol] + Phosphate [cytosol] + Heptosyl-glucosyl-heptosyl-heptosyl-kdo2-lipidA (glucosediamine) [periplasm]
   Genes: NZ_CP072255_1_3762

23. 4-amino-4-deoxy-L-arabinotransferase (LPS lipid A modification, periplasmic face of membrane)) (LA4NTGM2pp)
   Undecaprenyl phosphate-4-amino-4-deoxy-L-arabinose + Heptosyl-glucosyl-heptosyl-heptosyl-kdo2-lipidA (glucosediamine) => Undecaprenyl phosphate + 4-Amino-4-deoxy-L-arabinose modified core oligosaccharide lipid A (G. metallireducens, variant 2)  (periplasm)

24. G. metallireducens core lipid A transport via ABC system (periplasm to extracellular) (GM2LIPAabctex)
   ATP [cytosol] + H2O [cytosol] + 4-Amino-4-deoxy-L-arabinose modified core oligosaccharide lipid A (G. metallireducens, variant 2) [periplasm] => ADP [cytosol] + H+ [cytosol] + Phosphate [cytosol] + 4-Amino-4-deoxy-L-arabinose modified core oligosaccharide lipid A (G. metallireducens, variant 2) [extracellular space]
   Genes: NZ_CP072255_1_1671 and NZ_CP072255_1_2919 and NZ_CP072255_1_2940

25. Undecaprenyl phosphate transport (cytoplasm to periplasm) (UDCPPtppi)
   Undecaprenyl phosphate [periplasm] => Undecaprenyl phosphate [cytosol]

26. UDP-N-2,N-3-di-(3-hydroxyacyl)glucosediamine pyrophosphatase (USHDN)
   H2O + UDP-2,3-bis(3-hydroxytetradecanoyl)glucosediamine => 2 H+ + UMP + 2,3-Bis(3-hydroxytetradecanoyl)-beta-D-glucosediamine 1-phosphate  (cytosol)
   Genes: NZ_CP072255_1_3067

27. UDP-3-O-acetylglucosamine deacetylase (UHGADA), EC 3.5.1.108
   H2O + UDP-3-O-(3-hydroxytetradecanoyl)-N-acetylglucosamine => Acetate + UDP-3-O-(3-hydroxytetradecanoyl)-D-glucosamine  (cytosol)
   Genes: NZ_CP072255_1_226

28. UDP-3-O-(3-hydroxymyristoyl)glucosamine acyltransferase (U23GAAT), EC 2.3.1.191
   (R)-3-Hydroxytetradecanoyl-[acyl-carrier protein] + UDP-3-O-(3-hydroxytetradecanoyl)-D-glucosamine => Acyl carrier protein + H+ + UDP-2,3-bis(3-hydroxytetradecanoyl)glucosamine  (cytosol)
   Genes: NZ_CP072255_1_227

29. Lipid A disaccaride synthase (LPADSS), EC 2.4.1.182
   2,3-Bis(3-hydroxytetradecanoyl)-beta-D-glucosaminyl 1-phosphate + UDP-2,3-bis(3-hydroxytetradecanoyl)glucosamine => H+ + Lipid A Disaccharide + UDP  (cytosol)
   Genes: NZ_CP072255_1_99

30. Tetraacyldisaccharide 4'kinase (TDSK), EC 2.7.1.130
   ATP + Lipid A Disaccharide => ADP + H+ + 2,3,2'3'-Tetrakis(beta-hydroxymyristoyl)-D-glucosaminyl-1,6-beta-D-glucosamine 1,4'-bisphosphate  (cytosol)
   Genes: NZ_CP072255_1_352

31. UDP-sugar hydrolase (USHD), EC 3.6.1.54
   H2O + UDP-2,3-bis(3-hydroxytetradecanoyl)glucosamine => 2 H+ + 2,3-Bis(3-hydroxytetradecanoyl)-beta-D-glucosaminyl 1-phosphate + UMP  (cytosol)
   Genes: NZ_CP072255_1_3067

32. Endotoxin Synthesis (myristoyl transferase) (EDTXS2), EC 2.3.1.243
   KDO(2)-lipid IV(A) with laurate + Myristoyl-ACP (n-C14:0ACP) => Acyl carrier protein + KDO(2)-lipid (A)  (cytosol)

33. Heptosyltransferase I (LPS core synthesis) (HEPT1), EC 2.4
   ADP-L-glycero-D-manno-heptose + KDO(2)-lipid (A) => ADP + H+ + Heptosyl-kdo2-lipidA  (cytosol)

34. Heptosyltransferase II (LPS core synthesis) (HEPT2), EC 2
   ADP-L-glycero-D-manno-heptose + Heptosyl-kdo2-lipidA => ADP + H+ + Heptosyl-heptosyl-kdo2-lipidA  (cytosol)
   Genes: NZ_CP072255_1_3744

35. LPS heptose kinase I (LPS core synthesis) (HEPK1)
   ATP + Heptosyl-heptosyl-kdo2-lipidA => ADP + H+ + Phospho-heptosyl-heptosyl-kdo2-lipidA  (cytosol)

36. Heptosyltransferase III (LPS core synthesis) (HEPT3)
   ADP-L-glycero-D-manno-heptose + Phospho-heptosyl-heptosyl-kdo2-lipidA => ADP + H+ + Heptosyl-phospho-heptosyl-heptosyl-kdo2-lipidA  (cytosol)

37. LPS heptose kinase II (LPS core synthesis) (HEPK2)
   ATP + Heptosyl-phospho-heptosyl-heptosyl-kdo2-lipidA => ADP + H+ + Phospho-heptosyl-phospho-heptosyl-heptosyl-kdo2-lipidA  (cytosol)

38. 3-deoxy-D-manno-octulosonic acid transferase III (LPS core biosynthesis) (MOAT3C)
   CMP-3-deoxy-D-manno-octulosonate + Phospho-heptosyl-phospho-heptosyl-heptosyl-kdo2-lipidA => CMP + H+ + Kdo-phospho-heptosyl-phospho-heptosyl-heptosyl-kdo2-lipidA  (cytosol)

39. Rhamnosyltransferase I (LPS core biosynthesis) (RHAT1)
   DTDP-L-rhamnose + Kdo-phospho-heptosyl-phospho-heptosyl-heptosyl-kdo2-lipidA => DTDP + H+ + Inner core oligosaccharide lipid A (E coli)  (cytosol)
   Genes: NZ_CP072255_1_1485

40. Glucosyltransferase I (LPS core synthesis) (GLCTR1)
   Inner core oligosaccharide lipid A (E coli) + UDPglucose => Glucosyl-inner core oligosaccharide lipid A + H+ + UDP  (cytosol)
   Genes: NZ_CP072255_1_1030 or NZ_CP072255_1_1866

41. Galactosyltransferase I (LPS core synthesis) (GALT1)
   Glucosyl-inner core oligosaccharide lipid A + UDPglucose => Galactosyl-glucosyl-inner core oligosaccharide lipid A + H+ + UDP  (cytosol)
   Genes: NZ_CP072255_1_1810

42. Glucosyltransferase II (LPS core synthesis) (GLCTR2)
   Galactosyl-glucosyl-inner core oligosaccharide lipid A + UDPglucose => Glucosyl-galactosyl-glucosyl-inner core oligosaccharide lipid A + H+ + UDP  (cytosol)

43. Glucosyltransferase III (LPS core synthesis) (GLCTR3)
   Glucosyl-galactosyl-glucosyl-inner core oligosaccharide lipid A + UDPglucose => Glucosyl-glucosyl-galactosyl-glucosyl-inner core oligosaccharide lipid A + H+ + UDP  (cytosol)

44. Heptosyltransferase IV (LPS core synthesis) (HEPT4), EC 2.4.1.56
   ADP-L-glycero-D-manno-heptose + Glucosyl-glucosyl-galactosyl-glucosyl-inner core oligosaccharide lipid A => ADP + Core oligosaccharide lipid A + H+  (cytosol)

45. Core oligosaccharide lipid A transport via ABC system (periplasm) (COLIPAabcpp)
   ATP [cytosol] + Core oligosaccharide lipid A [cytosol] + H2O [cytosol] => ADP [cytosol] + H+ [cytosol] + Phosphate [cytosol] + Core oligosaccharide lipid A [periplasm]
   Genes: NZ_CP072255_1_191

46. 4-amino-4-deoxy-L-arabinotransferase (LPS lipid A modification, periplasmic face of membrane)) (LA4NTpp)
   Core oligosaccharide lipid A + Undecaprenyl phosphate-4-amino-4-deoxy-L-arabinose => 4-Amino-4-deoxy-L-arabinose modified core oligosaccharide lipid A + Undecaprenyl phosphate  (periplasm)
   Genes: NZ_CP072255_1_2707

47. Arabinose modified core oligosaccharide lipid A transport via ABC system (periplasm to extracellular) (ACOLIPAabctex)
   ATP [cytosol] + H2O [cytosol] + 4-Amino-4-deoxy-L-arabinose modified core oligosaccharide lipid A [periplasm] => ADP [cytosol] + H+ [cytosol] + Phosphate [cytosol] + 4-Amino-4-deoxy-L-arabinose modified core oligosaccharide lipid A [extracellular space]
   Genes: NZ_CP072255_1_2919

48. O16 anitgen (x4) ligase (periplasm) (O16A4Lpp)
   Core oligosaccharide lipid A + (O16 antigen)x4 undecaprenyl diphosphate => H+ + (O16 antigen)x4 core oligosaccharide lipid A + Undecaprenyl diphosphate  (periplasm)

49. O16 antigen (x4) core oligosaccharide lipid A transport via ABC system (periplasm to extracellular) (O16A4COLIPAabctex)
   ATP [cytosol] + H2O [cytosol] + (O16 antigen)x4 core oligosaccharide lipid A [periplasm] => ADP [cytosol] + H+ [cytosol] + Phosphate [cytosol] + (O16 antigen)x4 core oligosaccharide lipid A [extracellular space]
   Genes: NZ_CP072255_1_2919

50. Lipid A transport via ABC system (periplasm) (LIPAabcpp)
   ATP [cytosol] + H2O [cytosol] + KDO(2)-lipid (A) [cytosol] => ADP [cytosol] + H+ [cytosol] + Phosphate [cytosol] + KDO(2)-lipid (A) [periplasm]
   Genes: NZ_CP072255_1_191 or NZ_CP072255_1_3762

51. Lipid A transport via ABC system (periplasm to extracellular) (LIPAabctex)
   ATP [cytosol] + H2O [cytosol] + KDO(2)-lipid (A) [periplasm] => ADP [cytosol] + H+ [cytosol] + Phosphate [cytosol] + KDO(2)-lipid (A) [extracellular space]
   Genes: NZ_CP072255_1_2919 or (NZ_CP072255_1_1671 and NZ_CP072255_1_2919 and NZ_CP072255_1_2940)

52. Phosphoethanolamine transferase (c-C16:1) (PETNT161pp)
   KDO(2)-lipid (A) + Phosphatidylethanolamine (dihexadec-9enoyl, n-C16:1) => 1,2-Diacyl-sn-glycerol (dihexadec-9-enoyl, n-C16:1) + Phosphoethanolamine KDO(2)-lipid (A)  (periplasm)
   Genes: NZ_CP072255_1_1648

53. Phosphoethanolamine lipid A transport via ABC system (periplasm to extracellular) (ENLIPAabctex)
   ATP [cytosol] + H2O [cytosol] + Phosphoethanolamine KDO(2)-lipid (A) [periplasm] => ADP [cytosol] + H+ [cytosol] + Phosphate [cytosol] + Phosphoethanolamine KDO(2)-lipid (A) [extracellular space]
   Genes: NZ_CP072255_1_2919

54. Phosphoethanolamine transferase (c-C16:1) (PETNT181pp)
   KDO(2)-lipid (A) + Phosphatidylethanolamine (dioctadec-11-enoyl, n-C18:1) => 1,2-Diacyl-sn-glycerol (dioctadec-11-enoyl, n-C18:1) + Phosphoethanolamine KDO(2)-lipid (A)  (periplasm)
   Genes: NZ_CP072255_1_1648

55. Rhamanosyl-N-acetylglucosamyl-undecaprenyl diphosphate O-acetyltransferase (LPS O16 antigen biosynthesis) (O16AT)
   Acetyl-CoA + Rhamanosyl-N-acetylglucosamyl-undecaprenyl diphosphate => O-acetyl-rhamanosyl-N-acetylglucosamyl-undecaprenyl diphosphate + CoA  (cytosol)

56. Glucosyltransferase I (LPS O16 antigen biosynthesis) (O16GLCT1)
   O-acetyl-rhamanosyl-N-acetylglucosamyl-undecaprenyl diphosphate + UDPglucose => Glucosyl-O-acetyl-rhamanosyl-N-acetylglucosamyl-undecaprenyl diphosphate + H+ + UDP  (cytosol)

57. Galactofuranosyltransferase (LPS O16 antigen biosynthesis) (O16GALFT)
   Glucosyl-O-acetyl-rhamanosyl-N-acetylglucosamyl-undecaprenyl diphosphate + UDP-D-galacto-1,4-furanose => Galactofuranosyl-glucosyl-O-acetyl-rhamanosyl-N-acetylglucosamyl-undecaprenyl diphosphate + H+ + UDP  (cytosol)

58. Glucosyltransferase II (LPS O16 antigen biosynthesis) (O16GLCT2)
   Galactofuranosyl-glucosyl-O-acetyl-rhamanosyl-N-acetylglucosamyl-undecaprenyl diphosphate + UDPglucose => H+ + O16 antigen undecaprenyl diphosphate + UDP  (cytosol)

59. O16 antigen (flippase, cytoplasm to periplasm) (O16AUNDtpp)
   O16 antigen undecaprenyl diphosphate [cytosol] => O16 antigen undecaprenyl diphosphate [periplasm]
   Genes: NZ_CP072255_1_1255

60. O16 antigen polymerase (periplasm) (O16AP1pp)
   2 O16 antigen undecaprenyl diphosphate => H+ + (O16 antigen)x2 undecaprenyl diphosphate + Undecaprenyl diphosphate  (periplasm)

61. O16 antigen polymerase (periplasm) (O16AP2pp)
   (O16 antigen)x2 undecaprenyl diphosphate + O16 antigen undecaprenyl diphosphate => H+ + (O16 antigen)x3 undecaprenyl diphosphate + Undecaprenyl diphosphate  (periplasm)

62. O16 antigen polymerase (periplasm) (O16AP3pp)
   (O16 antigen)x3 undecaprenyl diphosphate + O16 antigen undecaprenyl diphosphate => H+ + (O16 antigen)x4 undecaprenyl diphosphate + Undecaprenyl diphosphate  (periplasm)

63. Sedoheptulose 7-phosphate isomerase (S7PI), EC 5.3.1.28
   Sedoheptulose 7-phosphate => D-Glycero-D-manno-heptose 7-phosphate  (cytosol)
   Genes: NZ_CP072255_1_3747

64. D-glycero-D-manno-heptose 7-phosphate kinase (GMHEPK)
   ATP + D-Glycero-D-manno-heptose 7-phosphate => ADP + D-Glycero-D-manno-heptose 1,7-bisphosphate + H+  (cytosol)
   Genes: NZ_CP072255_1_1243 or NZ_CP072255_1_3745

65. D-glycero-D-manno-heptose 1,7-bisphosphate phosphatase (GMHEPPA)
   D-Glycero-D-manno-heptose 1,7-bisphosphate + H2O => D-Glycero-D-manno-heptose 1-phosphate + Phosphate  (cytosol)
   Genes: NZ_CP072255_1_3746

66. D-glycero-D-manno-hepose 1-phosphate adenyltransferase (GMHEPAT), EC 2.7.7.70
   ATP + D-Glycero-D-manno-heptose 1-phosphate + H+ => ADP-D-glycero-D-manno-heptose + Diphosphate  (cytosol)
   Genes: NZ_CP072255_1_1243 or NZ_CP072255_1_3745

67. ADP-D-glycero-D-manno-heptose epimerase (AGMHE), EC 5.1.3.20
   ADP-D-glycero-D-manno-heptose => ADP-L-glycero-D-manno-heptose  (cytosol)
   Genes: NZ_CP072255_1_3392

68. UDP-N-acetylglucosamine 3-dehydrogenase, NAD-dependent (UACGAMDH)
   NAD+ + UDP-N-acetyl-D-glucosamine <=> H+ + NADH + UDP-2-acetamido-2-deoxy-alpha-D-ribo-hexopyranos-3-ulose  (cytosol)
   Genes: NZ_CP072255_1_2865

69. UDP-2-acetamido-2-deoxy-alpha-D-ribo-hexopyranos-3-ulose 3-aminotransferase (UACGAMOAT)
   L-Glutamate + UDP-2-acetamido-2-deoxy-alpha-D-ribo-hexopyranos-3-ulose <=> 2-Oxoglutarate + UDP-2-N-acetylglucose-2,3-diamine  (cytosol)
   Genes: NZ_CP072255_1_2109

70. UDP-4''-ketopentose:UDP-4-amino-4-deoxy-L-arabinose aminotransferase (UDPKAAT), EC 2.6.1.87
   L-Glutamate + UDP-4-keto-pyranose <=> 2-Oxoglutarate + Uridine 5''-diphospho-{beta}-4-deoxy-4-amino-L-arabinose  (cytosol)
   Genes: NZ_CP072255_1_1227

71. UDP-glucuronate C-4'' decarboxylase (UDPGDC), EC 1.1.1.305
   NAD+ + UDP-D-glucuronate => CO2 + NADH + UDP-4-keto-pyranose  (cytosol)

72. Transport (cytoplasm to periplasm) (ULA4Ntppi)
   Undecaprenyl phosphate-4-amino-4-deoxy-L-arabinose [cytosol] => Undecaprenyl phosphate-4-amino-4-deoxy-L-arabinose [periplasm]